ethylene biosynthesis II (microbes) in an organism or community that the file does not name
Subsystem of Mada85 (Talon-Jost/SynCom), a genome-scale metabolic model of an organism or community that the file does not name. It holds 6 reactions and 1 gene.

reaction | equation | compartment | EC | gene rule | PMID
L-Glutamate 5-semialdehyde:NAD+ oxidoreductase | H2O + NAD + L-Glutamate5-semialdehyde -> 2 H+ + NADH + L-Glutamate | cytosol | 1.2.1.88, 1.5.1.12 | gnl_DSMZ_unitig_0_quiver_consensus_950074_948815 | -
(S)-1-pyrroline-5-carboxylate:NAD+ oxidoreductase | 2 H2O + NAD + 1-Pyrroline-5-carboxylate -> H+ + NADH + L-Glutamate | cytosol | 1.2.1.88, 1.5.1.12 | gnl_DSMZ_unitig_0_quiver_consensus_950074_948815 | -
(S)-1-pyrroline-5-carboxylate:NADP+ oxidoreductase | 2 H2O + NADP + 1-Pyrroline-5-carboxylate -> H+ + L-Glutamate + NADPH | cytosol | 1.2.1.88, 1.5.1.12 | gnl_DSMZ_unitig_0_quiver_consensus_950074_948815 | -
L-1-Pyrroline-3-hydroxy-5-carboxylate:NAD+ oxidoreductase | 2 H2O + NAD + 3-Hydroxy-L-1-pyrroline-5-carboxylate <-> H+ + NADH + 4-Hydroxy-L-glutamate | cytosol | 1.2.1.88, 1.5.1.12 | gnl_DSMZ_unitig_0_quiver_consensus_950074_948815 | -
L-1-Pyrroline-3-hydroxy-5-carboxylate:NADP+ oxidoreductase | 2 H2O + NADP + 3-Hydroxy-L-1-pyrroline-5-carboxylate <-> H+ + NADPH + 4-Hydroxy-L-glutamate | cytosol | 1.2.1.88, 1.5.1.12 | gnl_DSMZ_unitig_0_quiver_consensus_950074_948815 | -
L-erythro-4-Hydroxyglutamate:NAD+ oxidoreductase | 2 H+ + NADH + 4-Hydroxy-L-glutamate <-> H2O + NAD + L-4-Hydroxyglutamatesemialdehyde | cytosol | 1.2.1.88, 1.5.1.12 | gnl_DSMZ_unitig_0_quiver_consensus_950074_948815 | -